BiGGr 2810408_4: Metabolite Repair
Organism: Escherichia coli O176:H45 (genome 2810408.4)
8 reactions and 2 genes.
The model file names no subsystems; reactions are grouped by the subsystem or pathway that their identifiers have in BiGG, VMH, KEGG or MetaCyc, so a group may be only a fragment of its pathway.

- ADP(3-) + (S)-NADPHX(4-) -> adenosine 5'-monophosphate(2-) + hydron + NADPH(4-) + phosphate in the cytosol. NADPHX dehydratase, encoded by GBDBDDFG_03951.
- H2O + NADPH(4-) -> (R)-NADPHX(4-) in the cytosol. NADPH hydratase, encoded by GBDBDDFG_01992.
- (R)-NADPHX(4-) <-> (S)-NADPHX(4-) in the cytosol. NADPHX epimerase, encoded by GBDBDDFG_03951.
- H2O + NADPH(4-) -> (S)-NADPHX(4-) in the cytosol. NADPH hydratase, encoded by GBDBDDFG_01992.
- H2O + NADH(2-) -> (R)-NADHX(2-) in the cytosol. NADH hydratase, encoded by GBDBDDFG_01992.
- (S)-NADHX(2-) <-> (R)-NADHX(2-) in the cytosol. NADHX epimerase, encoded by GBDBDDFG_03951.
- ADP(3-) + (S)-NADHX(2-) -> adenosine 5'-monophosphate(2-) + hydron + NADH(2-) + phosphate in the cytosol. NADHX dehydratase, encoded by GBDBDDFG_03951.
- H2O + NADH(2-) -> (S)-NADHX(2-) in the cytosol. NADH hydratase, encoded by GBDBDDFG_01992.